Threonine and Lysine Metabolism in Enterococcus hirae ATCC 9790
Subsystem of EMBL GEMs Enterococcus hirae ATCC 9790, a genome-scale metabolic model of Enterococcus hirae ATCC 9790. It holds 9 reactions and 9 genes.
The model file names no subsystems; reactions are grouped by the subsystem or pathway that their identifiers have in BiGG, VMH, KEGG or MetaCyc, so a group may be only a fragment of its pathway.

- L-Aspartate 4-semialdehyde + NADP+ + Phosphate ⇌ 4-Phospho-L-aspartate + H+ + NADPH in the cytosol. Aspartate-semialdehyde dehydrogenase (EC 1.2.1.11), encoded by WP_014834302.1.
- L-Aspartate + ATP ⇌ 4-Phospho-L-aspartate + ADP in the cytosol. Aspartate kinase (EC 2.7.2.4), encoded by I6I80_RS11745 [WP_010720195_1].
- L-Allo-threonine + NADP+ ⇌ L-2-Amino-3-oxobutanoate + H+ + NADPH in the cytosol. L-allo-threonine dehydrogenase (EC 1.1.1.381), no gene assigned.
- L-Aspartate 4-semialdehyde + Pyruvate → 2,3-Dihydrodipicolinate + H+ + 2 H2O in the cytosol. Dihydrodipicolinate synthase, encoded by dapA [WP_010738542_1].
- H2O + N-Succinyl-LL-2,6-diaminoheptanedioate → LL-2,6-Diaminoheptanedioate + Succinate in the cytosol. Succinyl-diaminopimelate desuccinylase (EC 3.5.1.18), encoded by WP_010736907.1 or I6I80_RS02105 [WP_010737348_1] or I6I80_RS06690 [WP_010737993_1].
- LL-2,6-Diaminoheptanedioate ⇌ Meso-2,6-Diaminoheptanedioate in the cytosol. Diaminopimelate epimerase (EC 5.1.1.7), encoded by dapF [WP_010738543_1].
- Meso-2,6-Diaminoheptanedioate + H+ → CO2 + L-Lysine in the cytosol. Diaminopimelate decarboxylase (EC 4.1.1.20), encoded by lysA [WP_010738544_1].
- 2-Oxoglutarate + N-Succinyl-LL-2,6-diaminoheptanedioate ⇌ L-Glutamate + N-Succinyl-2-L-amino-6-oxoheptanedioate in the cytosol. Succinyldiaminopimelate transaminase (EC 2.6.1.17), no gene assigned.
- H2O + Succinyl-CoA + 2,3,4,5-Tetrahydrodipicolinate → CoA + N-Succinyl-2-L-amino-6-oxoheptanedioate in the cytosol. Tetrahydrodipicolinate succinylase (EC 2.3.1.117), encoded by dapD [WP_010738540_1].

Genes: WP_014834302.1, I6I80_RS11745, lysA, dapF, dapA, WP_010736907.1, I6I80_RS02105, I6I80_RS06690, dapD